# Biosynthesis of secondary metabolites - Klebsiella pneumoniae subsp. pneumoniae KPNIH31 (part 3 of 3)
KEGG pathway kpy01110
Organism: Klebsiella pneumoniae subsp. pneumoniae KPNIH31 (Prokaryotes > Bacteria > Enterobacteria > Klebsiella)
Derived from the reference map by orthology, which does not show that the pathway is active here.

Further reactions
* sn-Glycerol 3-phosphate <=> Glycerone phosphate. sn-Glycerol 3-phosphate + NAD+ <=> Glycerone phosphate + NADH + H+ (R00842, EC 1.1.1.94). Catalysed by glycerol-3-phosphate dehydrogenase (NAD(P)+): KPNIH31_24825.
* sn-Glycerol 3-phosphate <=> Glycerone phosphate. sn-Glycerol 3-phosphate + NADP+ <=> Glycerone phosphate + NADPH + H+ (R00844, EC 1.1.1.94). Catalysed by glycerol-3-phosphate dehydrogenase (NAD(P)+): KPNIH31_24825.
* sn-Glycerol 3-phosphate <=> Glycerone phosphate. sn-Glycerol 3-phosphate + FAD <=> Glycerone phosphate + FADH2 (R00848, EC 1.1.5.3). Catalysed by glycerol-3-phosphate dehydrogenase: KPNIH31_17685, glpD (KPNIH31_23985); glycerol-3-phosphate dehydrogenase subunit B: KPNIH31_17690; glycerol-3-phosphate dehydrogenase subunit C: glpC (KPNIH31_17695).
* sn-Glycerol 3-phosphate <=> 1-Acyl-sn-glycerol 3-phosphate. sn-Glycerol 3-phosphate + Acyl-CoA <=> 1-Acyl-sn-glycerol 3-phosphate + CoA (R00851, EC 2.3.1.15). Catalysed by glycerol-3-phosphate O-acyltransferase: KPNIH31_01460.
* sn-Glycerol 3-phosphate <=> 1-Acyl-sn-glycerol 3-phosphate. Acyl phosphate + sn-Glycerol 3-phosphate <=> 1-Acyl-sn-glycerol 3-phosphate + Orthophosphate (R12241, EC 2.3.1.275). Catalysed by acyl phosphate:glycerol-3-phosphate acyltransferase: KPNIH31_22045.
* D-Ribulose 5-phosphate <=> D-Xylulose 5-phosphate (R01529, EC 5.1.3.1). Catalysed by ribulose-phosphate 3-epimerase: KPNIH31_23805.
* 2-Polyprenyl-6-methoxyphenol <=> 2-Polyprenyl-6-methoxy-1,4-benzoquinone. 2-Polyprenyl-6-methoxyphenol + Oxygen <=> 2-Polyprenyl-6-methoxy-1,4-benzoquinone + H2O (R08773, EC 1.14.13.-). Catalysed by 2-octaprenyl-6-methoxyphenol hydroxylase: KPNIH31_21450.
* 2-Polyprenyl-6-methoxy-1,4-benzoquinone <=> 2-Polyprenyl-3-methyl-6-methoxy-1,4-benzoquinone. 2-Polyprenyl-6-methoxy-1,4-benzoquinone + S-Adenosyl-L-methionine <=> 2-Polyprenyl-3-methyl-6-methoxy-1,4-benzoquinone + S-Adenosyl-L-homocysteine (R08774). Catalysed by demethylmenaquinone methyltransferase / 2-methoxy-6-polyprenyl-1,4-benzoquinol methylase: ubiE.
* 2-Polyprenyl-3-methyl-6-methoxy-1,4-benzoquinone <=> 2-Polyprenyl-3-methyl-5-hydroxy-6-methoxy-1,4-benzoquinone. 2-Polyprenyl-3-methyl-6-methoxy-1,4-benzoquinone + Reduced acceptor + Oxygen <=> 2-Polyprenyl-3-methyl-5-hydroxy-6-methoxy-1,4-benzoquinone + Acceptor + H2O (R08775, EC 1.14.13.-). Catalysed by 3-demethoxyubiquinol 3-hydroxylase: ubiF.
* D-Fructose 6-phosphate <=> D-Fructose 1,6-bisphosphate. ATP + D-Fructose 6-phosphate <=> ADP + D-Fructose 1,6-bisphosphate (R00756, EC 2.7.1.11). Catalysed by 6-phosphofructokinase 1: KPNIH31_00240, KPNIH31_00395; 6-phosphofructokinase 2: KPNIH31_15325.
* D-Fructose 1,6-bisphosphate <=> Glycerone phosphate + D-Glyceraldehyde 3-phosphate (R01068, EC 4.1.2.13). Catalysed by fructose-bisphosphate aldolase, class II: KPNIH31_00255, KPNIH31_05830, KPNIH31_21515; fructose-bisphosphate aldolase, class I: KPNIH31_17180.
* D-Glyceraldehyde 3-phosphate <=> Glycerone phosphate (R01015, EC 5.3.1.1). Catalysed by triosephosphate isomerase (TIM): KPNIH31_25100.
* D-Glyceraldehyde 3-phosphate <=> 3-Phospho-D-glyceroyl phosphate. D-Glyceraldehyde 3-phosphate + Orthophosphate + NAD+ <=> 3-Phospho-D-glyceroyl phosphate + NADH + H+ (R01061, EC 1.2.1.12). Catalysed by glyceraldehyde 3-phosphate dehydrogenase (phosphorylating): KPNIH31_10315, KPNIH31_11575, KPNIH31_12740.
* D-Glyceraldehyde 3-phosphate + D-Fructose 6-phosphate <=> D-Erythrose 4-phosphate + D-Xylulose 5-phosphate. D-Fructose 6-phosphate + D-Glyceraldehyde 3-phosphate <=> D-Erythrose 4-phosphate + D-Xylulose 5-phosphate (R01067, EC 2.2.1.1). Catalysed by transketolase: KPNIH31_07215, KPNIH31_07220, KPNIH31_08415, KPNIH31_08420, KPNIH31_09935, KPNIH31_18765, KPNIH31_21530.
* D-Glyceraldehyde 3-phosphate + Sedoheptulose 7-phosphate <=> D-Xylulose 5-phosphate + D-Ribose 5-phosphate. Sedoheptulose 7-phosphate + D-Glyceraldehyde 3-phosphate <=> D-Ribose 5-phosphate + D-Xylulose 5-phosphate (R01641, EC 2.2.1.1). Catalysed by transketolase: KPNIH31_07215, KPNIH31_07220, KPNIH31_08415, KPNIH31_08420, KPNIH31_09935, KPNIH31_18765, KPNIH31_21530.
* D-Ribose 5-phosphate <=> 5-Phospho-alpha-D-ribose 1-diphosphate. ATP + D-Ribose 5-phosphate <=> AMP + 5-Phospho-alpha-D-ribose 1-diphosphate (R01049, EC 2.7.6.1). Catalysed by ribose-phosphate pyrophosphokinase: KPNIH31_15635.
* D-Ribose 5-phosphate <=> D-Ribulose 5-phosphate (R01056, EC 5.3.1.6). Catalysed by ribose 5-phosphate isomerase A: KPNIH31_21485; ribose 5-phosphate isomerase B: KPNIH31_09925.
* D-Glyceraldehyde 3-phosphate + Sedoheptulose 7-phosphate <=> D-Erythrose 4-phosphate + D-Fructose 6-phosphate. Sedoheptulose 7-phosphate + D-Glyceraldehyde 3-phosphate <=> D-Erythrose 4-phosphate + D-Fructose 6-phosphate (R08575, EC 2.2.1.2). Catalysed by transaldolase: KPNIH31_04200, KPNIH31_09930, KPNIH31_18760.
* D-Fructose 6-phosphate <=> D-Fructose 1,6-bisphosphate. D-Fructose 1,6-bisphosphate + H2O <=> D-Fructose 6-phosphate + Orthophosphate (R00762, EC 3.1.3.11). Catalysed by fructose-1,6-bisphosphatase II: KPNIH31_25080; fructose-1,6-bisphosphatase I: KPNIH31_02580.
* L-2-Aminoadipate <=> 2-Oxoadipate. L-2-Aminoadipate + 2-Oxoglutarate <=> 2-Oxoadipate + L-Glutamate (R01939, EC 2.6.1.39). Catalysed by 2-aminoadipate transaminase: KPNIH31_21795.
* 2-Oxoadipate <=> Glutaryl-CoA. 2-Oxoadipate + CoA + NAD+ <=> Glutaryl-CoA + CO2 + NADH + H+ (R01933, EC 1.2.1.-). Catalysed by dihydrolipoyl dehydrogenase: KPNIH31_02800, KPNIH31_03580; 2-oxoglutarate dehydrogenase E2 component (dihydrolipoamide succinyltransferase): KPNIH31_07945.
* Indole <=> L-Tryptophan. L-Serine + Indole <=> L-Tryptophan + H2O (R00674, EC 4.2.1.20). Catalysed by tryptophan synthase alpha chain: KPNIH31_10620; tryptophan synthase beta chain: KPNIH31_10625.
* S-Adenosyl-L-methionine <=> S-Adenosylmethioninamine. S-Adenosyl-L-methionine + H+ <=> S-Adenosylmethioninamine + CO2 (R00178, EC 4.1.1.50). Catalysed by S-adenosylmethionine decarboxylase: KPNIH31_03545.
* Shikimate <=> 3-Dehydroshikimate. Shikimate + PQQ <=> 3-Dehydroshikimate + PQQH2 (R02415, EC 1.1.5.8). Catalysed by quinate dehydrogenase (quinone): KPNIH31_13960.
* L-Arginine <=> Urea + L-Ornithine. L-Arginine + H2O <=> L-Ornithine + Urea (R00551, EC 3.5.3.1). Catalysed by arginase: KPNIH31_09550.
* L-Arginine <=> Agmatine. L-Arginine <=> Agmatine + CO2 (R00566, EC 4.1.1.19). Catalysed by arginine decarboxylase: KPNIH31_21625.
* Agmatine <=> Putrescine. Agmatine + H2O <=> Putrescine + Urea (R01157, EC 3.5.3.11). Catalysed by agmatinase: KPNIH31_21620.
* Prephenate <=> 3-(4-Hydroxyphenyl)pyruvate. Prephenate + NAD+ <=> 3-(4-Hydroxyphenyl)pyruvate + CO2 + NADH + H+ (R01728, EC 1.3.1.12). Catalysed by chorismate mutase / prephenate dehydrogenase: tyrA.
* Isocitrate <=> Oxalosuccinate. Isocitrate + NADP+ <=> Oxalosuccinate + NADPH + H+ (R01899, EC 1.1.1.42). Catalysed by isocitrate dehydrogenase: KPNIH31_10025.
* Oxalosuccinate <=> 2-Oxoglutarate. Oxalosuccinate <=> 2-Oxoglutarate + CO2 (R00268, EC 1.1.1.42). Catalysed by isocitrate dehydrogenase: KPNIH31_10025.
* (S)-Malate <=> Oxaloacetate. (S)-Malate + Quinone <=> Oxaloacetate + Hydroquinone (R00361, EC 1.1.5.4). Catalysed by malate dehydrogenase (quinone): KPNIH31_11855, KPNIH31_17595.
* (S)-Malate <=> Fumarate. (S)-Malate <=> Fumarate + H2O (R01082, EC 4.2.1.2). Catalysed by fumarate hydratase D: KPNIH31_14710; fumarate hydratase, class I: KPNIH31_11645, KPNIH31_11810; fumarate hydratase, class II: fumC (KPNIH31_11650).
* D-Glucose 1-phosphate <=> alpha-D-Glucose 6-phosphate (R00959, EC 5.4.2.2). Catalysed by phosphoglucomutase: KPNIH31_07820.
* alpha-D-Glucose 6-phosphate <=> beta-D-Glucose 6-phosphate (R02739, EC 5.1.3.15, 5.3.1.9). Catalysed by glucose-6-phosphate 1-epimerase: KPNIH31_10310; glucose-6-phosphate isomerase: pgi (KPNIH31_01380).
* beta-D-Glucose 6-phosphate <=> D-Glucono-1,5-lactone 6-phosphate. beta-D-Glucose 6-phosphate + NADP+ <=> D-Glucono-1,5-lactone 6-phosphate + NADPH + H+ (R02736, EC 1.1.1.363, 1.1.1.49). Catalysed by glucose-6-phosphate 1-dehydrogenase: KPNIH31_16250.
* D-Glucono-1,5-lactone 6-phosphate <=> 6-Phospho-D-gluconate. D-Glucono-1,5-lactone 6-phosphate + H2O <=> 6-Phospho-D-gluconate (R02035, EC 3.1.1.31). Catalysed by 6-phosphogluconolactonase: KPNIH31_05425, KPNIH31_08140.
* 6-Phospho-D-gluconate <=> D-Ribulose 5-phosphate. 6-Phospho-D-gluconate + NADP+ <=> D-Ribulose 5-phosphate + CO2 + NADPH + H+ (R01528, EC 1.1.1.44). Catalysed by 6-phosphogluconate dehydrogenase: KPNIH31_16970.
* 6-Phospho-D-gluconate <=> D-Ribulose 5-phosphate. 6-Phospho-D-gluconate + NAD+ <=> D-Ribulose 5-phosphate + CO2 + NADH + H+ (R10221, EC 1.1.1.343). Catalysed by 6-phosphogluconate dehydrogenase: KPNIH31_16970.
* beta-D-Glucose 6-phosphate <=> D-Glucono-1,5-lactone 6-phosphate. beta-D-Glucose 6-phosphate + NAD+ <=> D-Glucono-1,5-lactone 6-phosphate + NADH + H+ (R10907, EC 1.1.1.363). Catalysed by glucose-6-phosphate 1-dehydrogenase: KPNIH31_16250.
* alpha-D-Glucose 6-phosphate <=> beta-D-Fructose 6-phosphate (R02740, EC 5.3.1.9). Catalysed by glucose-6-phosphate isomerase: pgi.
* alpha-D-Glucose 6-phosphate <=> D-Fructose 6-phosphate (R13199, EC 5.3.1.9). Catalysed by glucose-6-phosphate isomerase: pgi.
* D-Glucose 1-phosphate <=> D-Glucose 6-phosphate (R08639, EC 5.4.2.2). Catalysed by phosphoglucomutase: KPNIH31_07820.
* D-Glucose 6-phosphate <=> D-Glucose. ATP + D-Glucose <=> ADP + D-Glucose 6-phosphate (R00299, EC 2.7.1.2). Catalysed by glucokinase: glk (KPNIH31_18435).
* D-Gluconic acid <=> 6-Phospho-D-gluconate. ATP + D-Gluconic acid <=> ADP + 6-Phospho-D-gluconate (R01737, EC 2.7.1.12). Catalysed by gluconokinase: gntK (KPNIH31_24040).
* D-Glucose <=> D-Glucono-1,5-lactone. D-Glucose + Ubiquinone <=> D-Glucono-1,5-lactone + Ubiquinol (R06620, EC 1.1.5.2). Catalysed by quinoprotein glucose dehydrogenase: KPNIH31_03515.
* D-Glucose 6-phosphate <=> D-Fructose 6-phosphate (R00771, EC 5.3.1.9). Catalysed by glucose-6-phosphate isomerase: pgi.
* 1D-myo-Inositol 3-phosphate <=> myo-Inositol. 1D-myo-Inositol 3-phosphate + H2O <=> myo-Inositol + Orthophosphate (R01187, EC 3.1.3.25). Catalysed by myo-inositol-1(or 4)-monophosphatase: KPNIH31_01635, KPNIH31_07400, KPNIH31_19085.
* myo-Inositol <=> 2,4,6/3,5-Pentahydroxycyclohexanone. myo-Inositol + NAD+ <=> 2,4,6/3,5-Pentahydroxycyclohexanone + NADH + H+ (R01183, EC 1.1.1.18). Catalysed by myo-inositol 2-dehydrogenase / D-chiro-inositol 1-dehydrogenase: KPNIH31_05235, KPNIH31_06700.
* Starch <=> D-Glucose 1-phosphate. Starch + Orthophosphate <=> Amylose + D-Glucose 1-phosphate (R02111, EC 2.4.1.1). Catalysed by glycogen phosphorylase: KPNIH31_23960, KPNIH31_24000; 4-alpha-glucanotransferase: malQ (KPNIH31_23955); pullulanase: KPNIH31_03355.
* Starch <=> Maltose + Dextrin. Starch <=> Dextrin + Maltose (R02112, EC 3.2.1.1). Catalysed by alpha-amylase: KPNIH31_16525, malS (KPNIH31_24735); maltose alpha-D-glucosyltransferase / alpha-amylase: KPNIH31_13350.
* Maltodextrin <=> Maltose. Maltodextrin + H2O <=> Maltose (R11262, EC 3.2.1.1). Catalysed by alpha-amylase: KPNIH31_16525, malS; maltose alpha-D-glucosyltransferase / alpha-amylase: KPNIH31_13350.
* alpha,alpha-Trehalose <=> D-Glucose. alpha,alpha-Trehalose + H2O <=> 2 D-Glucose (R00010, EC 3.2.1.28). Catalysed by alpha,alpha-trehalase: treA (KPNIH31_15900), treF (KPNIH31_24385).
* L-Homoserine <=> O-Succinyl-L-homoserine. Succinyl-CoA + L-Homoserine <=> CoA + O-Succinyl-L-homoserine (R01777, EC 2.3.1.46). Catalysed by homoserine O-succinyltransferase/O-acetyltransferase: KPNIH31_01285.
* O-Succinyl-L-homoserine <=> Succinate + L-Cystathionine. O-Succinyl-L-homoserine + L-Cysteine <=> L-Cystathionine + Succinate (R03260, EC 2.5.1.48). Catalysed by cystathionine gamma-synthase: KPNIH31_00450.
* Succinate <=> Fumarate. Succinate + NAD+ <=> Fumarate + NADH + H+ (R00402, EC 1.3.1.6). Catalysed by fumarate reductase (NADH): KPNIH31_11825.
* Succinate <=> Succinyl-CoA. ATP + Succinate + CoA <=> ADP + Orthophosphate + Succinyl-CoA (R00405, EC 6.2.1.5). Catalysed by succinyl-CoA synthetase alpha subunit: KPNIH31_07955; succinyl-CoA synthetase beta subunit: sucC (KPNIH31_07950).
* Succinate <=> Fumarate. Quinone + Succinate <=> Hydroquinone + Fumarate (R02164, EC 1.3.5.1). Catalysed by succinate dehydrogenase flavoprotein subunit: sdhA (KPNIH31_07930); succinate dehydrogenase iron-sulfur subunit: sdhB (KPNIH31_07935); succinate dehydrogenase cytochrome b subunit: sdhC (KPNIH31_07920); succinate dehydrogenase membrane anchor subunit: sdhD (KPNIH31_07925); succinate dehydrogenase flavoprotein subunit: KPNIH31_02210; succinate dehydrogenase iron-sulfur subunit: KPNIH31_02205; succinate dehydrogenase subunit C: KPNIH31_02200; succinate dehydrogenase subunit D: KPNIH31_02195.
* L-Threonine <=> Glycine. L-Threonine <=> Glycine + Acetaldehyde (R00751, EC 4.1.2.48). Catalysed by threonine aldolase: KPNIH31_08815.
* L-Threonine <=> 2-Oxobutanoate. L-Threonine <=> 2-Oxobutanoate + Ammonia (R00996, EC 4.3.1.19). Catalysed by threonine dehydratase: KPNIH31_00645, KPNIH31_15850.
* Fe-coproporphyrin III <=> Coproporphyrin III. Fe-coproporphyrin III + 2 H+ <=> Coproporphyrin III + Fe2+ (R11329, EC 4.99.1.9). Catalysed by protoporphyrin/coproporphyrin ferrochelatase: KPNIH31_06425.
* Aminofructose 6-phosphate <=> Iminoerythrose 4-phosphate. Aminofructose 6-phosphate + D-Ribose 5-phosphate <=> Iminoerythrose 4-phosphate + Sedoheptulose 7-phosphate (R06590, EC 2.2.1.1). Catalysed by transketolase: KPNIH31_07215, KPNIH31_07220, KPNIH31_08415, KPNIH31_08420, KPNIH31_09935, KPNIH31_18765, KPNIH31_21530.
* Cadaverine <=> 5-Aminopentanal. Cadaverine + H2O + Oxygen <=> 5-Aminopentanal + Ammonia + Hydrogen peroxide (R06740, EC 1.4.3.21). Catalysed by primary-amine oxidase: tynA.
* AMP <=> ADP. ATP + AMP <=> 2 ADP (R00127, EC 2.7.4.3). Catalysed by adenylate kinase: adk (KPNIH31_06420).
* IMP <=> 1-(5'-Phosphoribosyl)-5-formamido-4-imidazolecarboxamide. IMP + H2O <=> 1-(5'-Phosphoribosyl)-5-formamido-4-imidazolecarboxamide (R01127, EC 3.5.4.10). Catalysed by phosphoribosylaminoimidazolecarboxamide formyltransferase / IMP cyclohydrolase: purH (KPNIH31_01250).
* IMP <=> Xanthosine 5'-phosphate. IMP + NAD+ + H2O <=> Xanthosine 5'-phosphate + NADH + H+ (R01130, EC 1.1.1.205). Catalysed by IMP dehydrogenase: KPNIH31_18950.
* Xanthosine 5'-phosphate <=> Xanthine. Xanthosine 5'-phosphate + Diphosphate <=> Xanthine + 5-Phospho-alpha-D-ribose 1-diphosphate (R02142, EC 2.4.2.22, 2.4.2.8). Catalysed by hypoxanthine phosphoribosyltransferase: KPNIH31_03505; xanthine phosphoribosyltransferase: KPNIH31_02895.
* Xanthosine 5'-phosphate <=> Xanthosine. Xanthosine 5'-phosphate + H2O <=> Xanthosine + Orthophosphate (R02719, EC 3.1.3.5). Catalysed by 5'-nucleotidase: KPNIH31_07745; 5'/3'-nucleotidase: surE (KPNIH31_20230); 5'-nucleotidase / UDP-sugar diphosphatase: ushA (KPNIH31_06455).
* Xanthosine <=> Xanthine. Xanthosine + Orthophosphate <=> Xanthine + alpha-D-Ribose 1-phosphate (R02297, EC 2.4.2.1). Catalysed by purine-nucleoside phosphorylase: deoD (KPNIH31_04325); purine/pyrimidine-nucleoside phosphorylase: KPNIH31_05760.
* L-Asparagine <=> L-Aspartate. ATP + L-Aspartate + Ammonia <=> AMP + Diphosphate + L-Asparagine (R00483, EC 6.3.1.1). Catalysed by aspartate--ammonia ligase: KPNIH31_00015.
* L-Asparagine <=> L-Aspartate. L-Asparagine + H2O <=> L-Aspartate + Ammonia (R00485, EC 3.5.1.1). Catalysed by L-asparaginase: KPNIH31_10140, ansA (KPNIH31_10345); L-asparaginase / beta-aspartyl-peptidase: KPNIH31_08595.
* Sulfate <=> Adenylyl sulfate. ATP + Sulfate <=> Diphosphate + Adenylyl sulfate (R00529, EC 2.7.7.4). Catalysed by sulfate adenylyltransferase subunit 1: cysN (KPNIH31_20265); sulfate adenylyltransferase subunit 2: KPNIH31_20270.
* L-Asparagine <=> L-Aspartate. ATP + L-Aspartate + L-Glutamine + H2O <=> AMP + Diphosphate + L-Asparagine + L-Glutamate (R00578, EC 6.3.5.4). Catalysed by asparagine synthase (glutamine-hydrolysing): asnB (KPNIH31_07740).
* N-Acetylornithine <=> L-Ornithine. N-Acetylornithine + H2O <=> Acetate + L-Ornithine (R00669, EC 3.5.1.16). Catalysed by acetylornithine deacetylase: KPNIH31_00515, KPNIH31_11375.
* (S)-Lactate <=> Pyruvate. (S)-Lactate + NAD+ <=> Pyruvate + NADH + H+ (R00703, EC 1.1.1.27). Catalysed by L-lactate dehydrogenase: ldh (KPNIH31_12325).
* Ethanol <=> Acetaldehyde. Ethanol + NADP+ <=> Acetaldehyde + NADPH + H+ (R00746, EC 1.1.1.2). Catalysed by alcohol/geraniol dehydrogenase (NADP+): KPNIH31_05195; alcohol dehydrogenase (NADP+): KPNIH31_25235.
* Ethanol <=> Acetaldehyde. Ethanol + NAD+ <=> Acetaldehyde + NADH + H+ (R00754, EC 1.1.1.1). Catalysed by S-(hydroxymethyl)glutathione dehydrogenase / alcohol dehydrogenase: KPNIH31_13965; alcohol dehydrogenase: KPNIH31_18705; acetaldehyde dehydrogenase / alcohol dehydrogenase: KPNIH31_15425; alcohol dehydrogenase, propanol-preferring: adhP (KPNIH31_13440); alcohol dehydrogenase: KPNIH31_00310.
* 5-Phosphoribosylamine <=> 5-Phospho-alpha-D-ribose 1-diphosphate. 5-Phosphoribosylamine + Diphosphate + L-Glutamate <=> L-Glutamine + 5-Phospho-alpha-D-ribose 1-diphosphate + H2O (R01072, EC 2.4.2.14). Catalysed by amidophosphoribosyltransferase: KPNIH31_18000.
* L-Leucine <=> 4-Methyl-2-oxopentanoate. L-Leucine + 2-Oxoglutarate <=> 4-Methyl-2-oxopentanoate + L-Glutamate (R01090, EC 2.6.1.42). Catalysed by branched-chain amino acid aminotransferase: KPNIH31_00635.
* Phenyllactate <=> Phenylpyruvate. Phenyllactate + NAD+ <=> Phenylpyruvate + NADH + H+ (R01370, EC 1.1.1.237). Catalysed by hydroxycarboxylate dehydrogenase B: KPNIH31_14490.
* Phenyllactate <=> Phenylpyruvate. Phenyllactate + NADP+ <=> Phenylpyruvate + NADPH + H+ (R01371, EC 1.1.1.237). Catalysed by hydroxycarboxylate dehydrogenase B: KPNIH31_14490.
* alpha-D-Glucose <=> beta-D-Glucose (R01602, EC 5.1.3.3). Catalysed by aldose 1-epimerase: galM (KPNIH31_08080).
* beta-D-Glucose <=> beta-D-Glucose 6-phosphate. ATP + beta-D-Glucose <=> ADP + beta-D-Glucose 6-phosphate (R01600, EC 2.7.1.2). Catalysed by glucokinase: glk.
* Apo-[acyl-carrier protein] <=> Acyl-carrier protein. CoA + Apo-[acyl-carrier protein] <=> Adenosine 3',5'-bisphosphate + Acyl-carrier protein (R01625, EC 2.7.8.7). Catalysed by holo-[acyl-carrier protein] synthase: acpS (KPNIH31_19205); enterobactin synthetase component D / holo-[acyl-carrier protein] synthase: KPNIH31_07255.
* alpha-D-Glucose <=> alpha-D-Glucose 6-phosphate. ATP + alpha-D-Glucose <=> ADP + alpha-D-Glucose 6-phosphate (R01786, EC 2.7.1.2). Catalysed by glucokinase: glk.
* (S)-3-Hydroxybutanoyl-CoA <=> Acetoacetyl-CoA. (S)-3-Hydroxybutanoyl-CoA + NAD+ <=> Acetoacetyl-CoA + NADH + H+ (R01975, EC 1.1.1.35). Catalysed by 3-hydroxyacyl-CoA dehydrogenase / enoyl-CoA hydratase / 3-hydroxybutyryl-CoA epimerase: fadJ (KPNIH31_18105); 3-hydroxyacyl-CoA dehydrogenase / enoyl-CoA hydratase / 3-hydroxybutyryl-CoA epimerase / enoyl-CoA isomerase: fadB (KPNIH31_01005).
* N-Acetylornithine <=> N-Acetyl-L-glutamate 5-semialdehyde. N-Acetylornithine + 2-Oxoglutarate <=> N-Acetyl-L-glutamate 5-semialdehyde + L-Glutamate (R02283, EC 2.6.1.11). Catalysed by acetylornithine/N-succinyldiaminopimelate aminotransferase: argD (KPNIH31_23740).
* Prunasin <=> Mandelonitrile. Prunasin + H2O <=> Mandelonitrile + D-Glucose (R02558, EC 3.2.1.21). Catalysed by beta-glucosidase: KPNIH31_17285.
* Prunasin <=> Amygdalin. Prunasin + D-Glucose <=> Amygdalin + H2O (R02985, EC 3.2.1.21). Catalysed by beta-glucosidase: KPNIH31_17285.
* (S)-3-Hydroxybutanoyl-CoA <=> Crotonoyl-CoA. (S)-3-Hydroxybutanoyl-CoA <=> Crotonoyl-CoA + H2O (R03026, EC 4.2.1.17). Catalysed by enoyl-CoA hydratase: KPNIH31_11425; 3-hydroxyacyl-CoA dehydrogenase / enoyl-CoA hydratase / 3-hydroxybutyryl-CoA epimerase: fadJ; 3-hydroxyacyl-CoA dehydrogenase / enoyl-CoA hydratase / 3-hydroxybutyryl-CoA epimerase / enoyl-CoA isomerase: fadB.
* (R)-3-(4-Hydroxyphenyl)lactate <=> 3-(4-Hydroxyphenyl)pyruvate. (R)-3-(4-Hydroxyphenyl)lactate + NAD+ <=> 3-(4-Hydroxyphenyl)pyruvate + NADH + H+ (R03337, EC 1.1.1.237). Catalysed by hydroxycarboxylate dehydrogenase B: KPNIH31_14490.
* (R)-3-(4-Hydroxyphenyl)lactate <=> 3-(4-Hydroxyphenyl)pyruvate. (R)-3-(4-Hydroxyphenyl)lactate + NADP+ <=> 3-(4-Hydroxyphenyl)pyruvate + NADPH + H+ (R03339, EC 1.1.1.237). Catalysed by hydroxycarboxylate dehydrogenase B: KPNIH31_14490.
* 5-Phosphoribosylamine <=> 5'-Phosphoribosylglycinamide. ATP + 5-Phosphoribosylamine + Glycine <=> ADP + Orthophosphate + 5'-Phosphoribosylglycinamide (R04144, EC 6.3.4.13). Catalysed by phosphoribosylamine---glycine ligase: KPNIH31_01245.
* 5'-Phosphoribosylglycinamide <=> 5'-Phosphoribosyl-N-formylglycinamide. 10-Formyltetrahydrofolate + 5'-Phosphoribosylglycinamide <=> Tetrahydrofolate + 5'-Phosphoribosyl-N-formylglycinamide (R04325, EC 2.1.2.2). Catalysed by phosphoribosylglycinamide formyltransferase 1: purN (KPNIH31_18900).
* 5'-Phosphoribosyl-N-formylglycinamide <=> 2-(Formamido)-N1-(5'-phosphoribosyl)acetamidine. ATP + 5'-Phosphoribosyl-N-formylglycinamide + L-Glutamine + H2O <=> ADP + Orthophosphate + 2-(Formamido)-N1-(5'-phosphoribosyl)acetamidine + L-Glutamate (R04463, EC 6.3.5.3). Catalysed by phosphoribosylformylglycinamidine synthase: KPNIH31_19170.
* 2-(Formamido)-N1-(5'-phosphoribosyl)acetamidine <=> Aminoimidazole ribotide. ATP + 2-(Formamido)-N1-(5'-phosphoribosyl)acetamidine <=> ADP + Orthophosphate + Aminoimidazole ribotide (R04208, EC 6.3.3.1). Catalysed by phosphoribosylformylglycinamidine cyclo-ligase: KPNIH31_18895.
* Aminoimidazole ribotide <=> 5-Carboxyamino-1-(5-phospho-D-ribosyl)imidazole. ATP + Aminoimidazole ribotide + HCO3- <=> ADP + Orthophosphate + 5-Carboxyamino-1-(5-phospho-D-ribosyl)imidazole (R07404, EC 6.3.4.18). Catalysed by 5-(carboxyamino)imidazole ribonucleotide synthase: KPNIH31_06540.
* 5-Carboxyamino-1-(5-phospho-D-ribosyl)imidazole <=> 1-(5-Phospho-D-ribosyl)-5-amino-4-imidazolecarboxylate (R07405, EC 5.4.99.18). Catalysed by 5-(carboxyamino)imidazole ribonucleotide mutase: purE (KPNIH31_06545).
* 1-(5-Phospho-D-ribosyl)-5-amino-4-imidazolecarboxylate <=> 1-(5'-Phosphoribosyl)-5-amino-4-(N-succinocarboxamide)-imidazole. ATP + 1-(5-Phospho-D-ribosyl)-5-amino-4-imidazolecarboxylate + L-Aspartate <=> ADP + Orthophosphate + 1-(5'-Phosphoribosyl)-5-amino-4-(N-succinocarboxamide)-imidazole (R04591, EC 6.3.2.6). Catalysed by phosphoribosylaminoimidazole-succinocarboxamide synthase: KPNIH31_18820.
* 1-(5'-Phosphoribosyl)-5-amino-4-(N-succinocarboxamide)-imidazole <=> 1-(5'-Phosphoribosyl)-5-amino-4-imidazolecarboxamide. 1-(5'-Phosphoribosyl)-5-amino-4-(N-succinocarboxamide)-imidazole <=> Fumarate + 1-(5'-Phosphoribosyl)-5-amino-4-imidazolecarboxamide (R04559, EC 4.3.2.2). Catalysed by adenylosuccinate lyase: KPNIH31_10000.
* 1-(5'-Phosphoribosyl)-5-amino-4-imidazolecarboxamide <=> 1-(5'-Phosphoribosyl)-5-formamido-4-imidazolecarboxamide. 10-Formyltetrahydrofolate + 1-(5'-Phosphoribosyl)-5-amino-4-imidazolecarboxamide <=> Tetrahydrofolate + 1-(5'-Phosphoribosyl)-5-formamido-4-imidazolecarboxamide (R04560, EC 2.1.2.3). Catalysed by phosphoribosylaminoimidazolecarboxamide formyltransferase / IMP cyclohydrolase: purH.
* 5'-Phosphoribosylglycinamide <=> 5'-Phosphoribosyl-N-formylglycinamide. Formate + ATP + 5'-Phosphoribosylglycinamide <=> ADP + Orthophosphate + 5'-Phosphoribosyl-N-formylglycinamide (R06974, EC 6.3.1.21). Catalysed by phosphoribosylglycinamide formyltransferase 2: KPNIH31_16235.
* (2S,3S)-3-Hydroxy-2-methylbutanoyl-CoA <=> 2-Methylacetoacetyl-CoA. (2S,3S)-3-Hydroxy-2-methylbutanoyl-CoA + NAD+ <=> 2-Methylacetoacetyl-CoA + NADH + H+ (R04203, EC 1.1.1.35). Catalysed by 3-hydroxyacyl-CoA dehydrogenase / enoyl-CoA hydratase / 3-hydroxybutyryl-CoA epimerase: fadJ; 3-hydroxyacyl-CoA dehydrogenase / enoyl-CoA hydratase / 3-hydroxybutyryl-CoA epimerase / enoyl-CoA isomerase: fadB.
* (2S,3S)-3-Hydroxy-2-methylbutanoyl-CoA <=> 2-Methylbut-2-enoyl-CoA. (2S,3S)-3-Hydroxy-2-methylbutanoyl-CoA <=> 2-Methylbut-2-enoyl-CoA + H2O (R04204, EC 4.2.1.17). Catalysed by enoyl-CoA hydratase: KPNIH31_11425; 3-hydroxyacyl-CoA dehydrogenase / enoyl-CoA hydratase / 3-hydroxybutyryl-CoA epimerase: fadJ; 3-hydroxyacyl-CoA dehydrogenase / enoyl-CoA hydratase / 3-hydroxybutyryl-CoA epimerase / enoyl-CoA isomerase: fadB.
* 2-Octaprenyl-6-methoxy-1,4-benzoquinone <=> 2-Octaprenyl-3-methyl-6-methoxy-1,4-benzoquinone. 2-Octaprenyl-6-methoxy-1,4-benzoquinone + S-Adenosyl-L-methionine <=> 2-Octaprenyl-3-methyl-6-methoxy-1,4-benzoquinone + S-Adenosyl-L-homocysteine (R04990). Catalysed by demethylmenaquinone methyltransferase / 2-methoxy-6-polyprenyl-1,4-benzoquinol methylase: ubiE.
* 2-Octaprenyl-3-methyl-5-hydroxy-6-methoxy-1,4-benzoquinone <=> Ubiquinone-8. 2-Octaprenyl-3-methyl-5-hydroxy-6-methoxy-1,4-benzoquinone + S-Adenosyl-L-methionine <=> Ubiquinone-8 + S-Adenosyl-L-homocysteine (R05614, EC 2.1.1.64). Catalysed by 2-polyprenyl-6-hydroxyphenyl methylase / 3-demethylubiquinone-9 3-methyltransferase: KPNIH31_17655.
* Ethanol <=> Acetaldehyde. Ethanol + Ubiquinone <=> Acetaldehyde + Ubiquinol (R09479, EC 1.1.5.5). Catalysed by alcohol dehydrogenase (quinone), cytochrome c subunit: KPNIH31_14450.
* Links Sinigrin and Sinigrin-6-phosphate. Sinigrin + Protein N(pi)-phospho-L-histidine <=> Sinigrin-6-phosphate + Protein histidine (R13791, EC 2.7.1.-). Catalysed by beta-glucoside PTS system EIICBA component: KPNIH31_17330.
* UDP-glucose <=> D-Glucose 1-phosphate. UTP + D-Glucose 1-phosphate <=> Diphosphate + UDP-glucose (R00289, EC 2.7.7.9). Catalysed by UTP--glucose-1-phosphate uridylyltransferase: KPNIH31_15445, KPNIH31_17035.
* D-Fructose <=> D-Fructose 6-phosphate. ATP + D-Fructose <=> ADP + D-Fructose 6-phosphate (R00760, EC 2.7.1.4). Catalysed by fructokinase: KPNIH31_05770, KPNIH31_06755, KPNIH31_20080.
* Sucrose <=> D-Fructose. Sucrose + H2O <=> D-Fructose + D-Glucose (R00801, EC 3.2.1.20, 3.2.1.26). Catalysed by alpha-glucosidase: KPNIH31_05805, KPNIH31_08550; beta-fructofuranosidase: KPNIH31_06740, KPNIH31_21025.
* UDP-glucose <=> alpha,alpha'-Trehalose 6-phosphate. UDP-glucose + alpha-D-Glucose 6-phosphate <=> UDP + alpha,alpha'-Trehalose 6-phosphate (R02737, EC 2.4.1.15). Catalysed by trehalose 6-phosphate synthase: KPNIH31_16380.
* alpha,alpha'-Trehalose 6-phosphate <=> alpha,alpha-Trehalose. alpha,alpha'-Trehalose 6-phosphate + H2O <=> alpha,alpha-Trehalose + Orthophosphate (R02778, EC 3.1.3.12). Catalysed by trehalose 6-phosphate phosphatase: KPNIH31_16385.
* Enzyme N6-(dihydrolipoyl)lysine + NAD+ <=> Enzyme N6-(lipoyl)lysine + NADH + H+ (R07618, EC 1.8.1.4). Catalysed by dihydrolipoyl dehydrogenase: KPNIH31_02800, KPNIH31_03580.
* Sinigrin-6-phosphate + H2O <=> Allyl isothiocyanate + Sulfate + D-Glucose 6-phosphate (R13792, EC 3.2.1.86). Catalysed by 6-phospho-beta-glucosidase: KPNIH31_08525, KPNIH31_14010, KPNIH31_17325, KPNIH31_18885, KPNIH31_19960, KPNIH31_20045, KPNIH31_20965, KPNIH31_21400.

Other genes on the map
* glpE (KPNIH31_23980): thiosulfate sulfurtransferase [K02439; EC 2.8.1.1]
* KPNIH31_09725: phosphate acyltransferase [K03621; EC 2.3.1.274]
* KPNIH31_22800: hypothetical protein [K24843]

Modules complete in this genome
* Valine/isoleucine biosynthesis, pyruvate => valine / 2-oxobutanoate => isoleucine (M00019)
* Cysteine biosynthesis, serine => cysteine (M00021)
* Shikimate pathway, phosphoenolpyruvate + erythrose-4P => chorismate (M00022)
* Tryptophan biosynthesis, chorismate => tryptophan (M00023)
* Phenylalanine biosynthesis, chorismate => phenylpyruvate => phenylalanine (M00024)
* Riboflavin biosynthesis, plants and bacteria, GTP => riboflavin/FMN/FAD (M00125)
* C10-C20 isoprenoid biosynthesis, bacteria (M00364)
* Histidine biosynthesis, PRPP => histidine (M00026)
* Glyoxylate cycle (M00012)
* Menaquinone biosynthesis, chorismate (+ polyprenyl-PP) => menaquinol (M00116)
* Ubiquinone biosynthesis, prokaryotes, chorismate (+ polyprenyl-PP) => ubiquinol (M00117)
* Pantothenate biosynthesis, valine/L-aspartate => pantothenate (M00119)
* Threonine biosynthesis, aspartate => homoserine => threonine (M00018)
* Heme biosynthesis, plants and bacteria, glutamate => heme (M00121)
* C5 isoprenoid biosynthesis, non-mevalonate pathway (M00096)
* Leucine biosynthesis, 2-oxoisovalerate => 2-oxoisocaproate (M00432)
* Siroheme biosynthesis, glutamyl-tRNA => siroheme (M00846)
* Ubiquinone biosynthesis, O2-independent, prokaryotes, chorismate (+ polyprenyl-PP) => ubiquinol (M00989)
